699034.5 (emmamglass/PATHGENN): Reactions with no subsystem
Organism: Clostridioides difficile BI1
96 reactions and 188 genes.
Gene identifiers with a prefix, such as cdf:CD630_01300, appear to be sequence matches in KEGG and can belong to other species.

1. Atp:L-Selenomethione S-Adenosyltransferase, EC 2.5.1.6
   Selenomethionine + H2O + ATP ⇌ Se-Adenosylselenomethionine + Phosphate + PPi + H+  (cytosol)
   Genes: cdf:CD630_01300

2. N-Acetylmuramoyl-Ala amidohydrolase, EC 3.5.1.28
   N-Acetylmuramoyl-Ala + H2O ⇌ N-Acetyl-D-muramoate + L-Alanine  (cytosol)
   Genes: carg:RSJ17_10895 or bacy:QF06_16205 or phx:KGNDJEFE_00736 or bacq:DOE78_23035 or meku:HUW50_01510 or cdc:CD196_1488 or cdf:CD630_35630 or cdc:CD196_0734 or hmo:HM1_2867 or micg:GJV80_20440 or hhw:NCTC503_02168 or ctyk:CTK_C04630 or roc:HF520_02550 or pdc:CDIF630_03047 or cdf:CD630_18980 or cdf:CD630_01060 or cpo:COPRO5265_1143 or pek:FFJ24_018405 or cbol:CGC65_22710 or pdc:CDIF630_02416 or cdrk:B9W14_18950 or cno:NT01CX_2157 or cbk:CLL_A3205 or ctyk:CTK_C04620 or sth:STH1089 or aur:HMPREF9243_1865 or cdc:CD196_2625 or bcy:Bcer98_3449 or pdc:CDIF630_03024 or csq:CSCA_5254 or fpf:DCC35_18615 or eat:EAT1b_2208 or aqt:FN924_06715

3. Protein biosynthesis
   0.5 L-Isoleucine + 0.5 L-Leucine + 0.5 L-Valine + 0.5 L-Alanine + 0.25 L-Arginine + 0.5 L-Asparagine + 0.5 L-Aspartate + 0.05 L-Cysteine + 0.25 L-Glutamine + 0.5 L-Glutamate + 0.5 Glycine + 0.05 L-Histidine + 0.5 L-Lysine + 0.25 L-Methionine + 0.5 L-Phenylalanine + 0.25 L-Proline + 0.5 L-Serine + 0.5 L-Threonine + 0.05 L-Tryptophan + 0.25 L-Tyrosine + H2O + 20 ATP → Protein biosynthesis + 20 ADP + 20 Phosphate  (cytosol)

4. Biomass Reaction
   0.4 Protein biosynthesis + 0.15 RNA transcription + 0.05 DNA replication + 0.05 Lipid + 0.2 Cell Wall polymer + 0.2 Cofactor Pool + 20 H2O + 20 ATP → Biomass + 20 ADP + 20 Phosphate  (cytosol)

5. 6-Phospho-Beta-D-Glucosyl-(1->4)-D-Glucose 6-Phosphoglucohydrolase, EC 3.2.1.86
   cellobiose 6-phoshate + H2O ⇌ beta-D-Glucose + beta-D-Glucose 6-phosphate  (cytosol)
   Genes: cdc:CD196_0374 or cdc:CD196_2907 or cdc:CD196_2731 or cdc:CD196_2871 or cdc:CD196_0767 or cdc:CD196_2921 or cdc:CD196_2887 or cdc:CD196_2927

6. Methanol Hydrogen Peroxide Oxidoreductase, EC 1.11.1.21, 1.11.1.6, 1.11.1.7
   H2O2 + Methanol → Formaldehyde + 2 H2O  (cytosol)
   Genes: rsa:RSal33209_0845

7. (S)-2-Acetolactate pyruvate-lyase (carboxylating), EC 2.2.1.6
   2-Hydroxyethyl-ThPP + Pyruvate ⇌ (2S)-2-hydroxy-2-methyl-3-oxobutanoate + TPP  (cytosol)
   Genes: cdc:CD196_1437

8. (S)-2-Aceto-2-hydroxybutanoate pyruvate-lyase (carboxylating), EC 2.2.1.6
   2-Oxobutyrate + 2-Hydroxyethyl-ThPP ⇌ 2-Aceto-2-hydroxybutanoate + TPP  (cytosol)
   Genes: cdc:CD196_1437

9. 2-Acetolactate pyruvate-lyase (carboxylating), EC 2.2.1.6
   Pyruvate + 2-Hydroxyethyl-ThPP ⇌ TPP + ALCTT  (cytosol)
   Genes: cdc:CD196_1437

10. acetyl-CoA:corrinoid protein O-acetyltransferase, EC 2.3.1.169
   Corrinoid + Acetyl-CoA + 2 H+ ⇌ CO + Methylcorrinoid + CoA  (cytosol)
   Genes: cdf:CD630_07280

11. methanethiol:[Co(I) corrinoid protein] Co-methyltransferase
   MTTL + Corrinoid ⇌ H2S + Methylcorrinoid  (cytosol)

12. Hydrogen Sulfide Nadp Oxidoreductase
   3 H2O + NADP + H2S ⇌ NADPH + 5 H+ + Sulfite  (cytosol)
   Genes: cdf:CD630_22320 or cdf:CD630_22310 or cdc:CD196_2089 or tsh:Tsac_1655

13. O3-Acetyl-L-serine acetate-lyase (adding hydrogen sulfide), EC 2.5.1.47, 2.5.1.49
   H2S2O3 + O-Acetyl-L-serine + trdrd ⇌ Acetate + Sulfite + L-Cysteine + H+ + trdox  (cytosol)
   Genes: cdf:CD630_16650 or cdf:CD630_18250 or pfla:Pflav_073950 or cdf:CD630_15940

14. Citrate Oxaloacetate-Lyase (Forming Acetate From The Pro-S Carboxymethyl Group Of Citrate), EC 4.1.3.6
   Citrate ⇌ Acetate + Oxaloacetate  (cytosol)
   Genes: sia:M1425_0440

15. 2'-Deoxyribonucleoside Triphosphate:Oxydized-Thioredoxin 2'-Oxidoreductase, EC 1.17.4.2
   2'-Deoxyribonucleoside triphosphate + H2O + trdox ⇌ Ribonucleoside triphosphate + trdrd  (cytosol)
   Genes: hsd:SD1D_2239

16. Pled, EC 2.7.7.65
   2 GTP ⇌ 2 PPi + 2 H+ + cdiGMP  (cytosol)
   Genes: mzi:HWN40_06070 or dei:C4375_17490 or mpli:E1742_00420 or aell:AELL_1564 or jal:BZG29_19220 or mfz:AOB57_012800 or nap:C3L23_05350 or siv:SSIL_1915 or mls:MSLAZ_1145 or afl:Aflv_1936 or nap:C3L23_00405 or mbu:Mbur_1899 or ddf:DEFDS_0740 or kst:KSMBR1_1896 or cthd:CDO33_10005 or aar:Acear_0873 or gtl:EP073_00665 or rbe:RBE_0973 or cpaf:C6V80_04745 or mpy:Mpsy_3013 or psuu:Psuf_074940 or cdc:CD196_0477 or pht:BLM14_10260 or mpz:Marpi_0688 or emt:CPZ25_011810 or arc:ABLL_1602 or hebr:AEBR_0662 or tjr:TherJR_1765 or minf:MESINF_0020 or rpg:MA5_02515 or ahs:AHALO_2094 or ome:OLMES_3581 or mbu:Mbur_2108 or mev:Metev_1159 or acp:A2cp1_2397 or apai:APAC_1791 or pdc:CDIF630_00650 or wen:wHa_01880 or pseg:D3H65_14115 or mgm:Mmc1_2943 or brn:D1F64_13535 or orm:HTY61_05640 or mmaz:MmTuc01_3093 or paih:ASL14_26080

17. Phosphodiesterase (Misleading), EC 3.1.4.52
   cdiGMP + H2O ⇌ 5'-Phosphoguanylyl(3'->5')guanosine + H+  (cytosol)
   Genes: vas:GT360_09370 or ksc:CD178_02739 or kna:B0W47_00965 or vcl:VCLMA_A1440 or pzu:PHZ_c0552 or lbq:CKQ53_14005 or enf:AKI40_0896 or enr:H650_10540

18. precorrin-6Y C5,15-methyltransferase (decarboxylating), EC 2.1.1.132
   Cobalt-precorrin 6B + 2 S-Adenosyl-L-methionine ⇌ Cobalt-precorrin 8 + CO2 + 2 S-Adenosyl-homocysteine + H+  (cytosol)
   Genes: cdc:CD196_3203 or mif:Metin_0155 or cdc:CD196_3204 or mfs:MFS40622_0928

19. (FeFe)-hydrogenase, EC 1.12.7.2, 1.12.99.-
   2 Reducedferredoxin + 2 H+ ⇌ 2 Oxidizedferredoxin + H2  (cytosol)
   Genes: ctc:CTC_02417 or pca:Pcar_2502 or slp:Slip_1534

20. 2-oxoglutarate synthase, EC 1.2.7.3
   CO2 + H+ + Succinyl-CoA + Reducedferredoxin ⇌ CoA + 2-Oxoglutarate + Oxidizedferredoxin  (cytosol)
   Genes: cdf:CD630_01150 or pdc:CDIF630_02431 or pdc:CDIF630_02672 or cdf:CD630_01170 or pdc:CDIF630_02671 or cdc:CD196_2063 or cdf:CD630_21980 or pdc:CDIF630_02670 or pfu:PF1771 or cdf:CD630_01180 or pdc:CDIF630_02669 or cdc:CD196_2060 or cdf:CD630_01160

21. rxn41598_c, EC 1.18.6.2
   40 H2O + 40 ATP + N2 + 12 Reduced-ferredoxins ⇌ 40 ADP + 40 Phosphate + 2 NH3 + 26 H+ + 3 H2 + 12 Oxidized-ferredoxins  (cytosol)

22. tRNA-guanine:queuine tRNA-ribosyltransferase, EC 2.4.2.29
   Base Q + tRNA guanine ⇌ tRNA queuine + Guanine  (cytosol)
   Genes: psf:PSE_3210 or cdc:CD196_2644

23. 3'(2'),5'-BISPHOSPHATE-NUCLEOTIDASE-RXN, EC 3.1.3.7
   Adenosine 3-5-bisphosphate + H2O → Phosphate + AMP  (cytosol)
   Genes: kst:KSMBR1_2007 or oho:Oweho_1258 or cdc:CD196_1175 or dal:Dalk_2742 or txy:Thexy_1257

24. Diphthine:ammonia ligase (ADP-forming), EC 6.3.1.14, 6.3.2.22
   Diphthine + ATP + NH3 ⇌ Diphthamide + ADP + Phosphate + H+  (cytosol)
   Genes: pdc:CDIF630_01578

25. UDP-glucose:ditrans,octacis-undecaprenyl-phosphate glucose phosphotransferase, EC 2.7.8.31
   (2Z,6Z,10Z,14Z,18Z,22Z,26Z,30Z,34E,38E)-3,7,11,15,19,23,27,31,35,39,43-undecamethyltetratetraconta-2,6,10,14,18,22,26,30,34,38,42-undecaen-1-yl phosphate + UDP-glucose ⇌ alpha-D-Glucopyranosyl-diphospho-ditrans,octacis-undecaprenol + UMP  (cytosol)
   Genes: pbor:BSF38_00473

26. CTP:tRNA cytidylyltransferase, EC 2.7.7.72
   tRNA with a 3' cytidine + CTP ⇌ tRNA with a 3' CC + PPi + H+  (cytosol)
   Genes: taci:TDSAC_1224 or carg:RSJ17_11065 or cdc:CD196_2312

27. ATP:tRNA adenylyltransferase, EC 2.7.7.72
   tRNA with a 3' CC + ATP ⇌ tRNA with a 3' CCA end + PPi + H+  (cytosol)
   Genes: taci:TDSAC_1224 or carg:RSJ17_11065 or cdc:CD196_2312

28. (5-L-Glutamyl)-Peptide:Se-Methylselenocysteine 5-Glutamyltransferase, EC 2.3.2.2
   Se-Methylselenocysteine + (5-L-Glutamyl)-peptide ⇌ 5-L-Glutamyl-Se-methylselenocysteine + Peptide  (cytosol)
   Genes: cdf:CD630_15340 or hpaz:K756_11830

29. gamma-glutamyltranspeptidase family protein, EC 2.3.2.2
   Leukotriene C4 + H2O ⇌ LTD4 + 2-Aminoglutaric acid  (cytosol)
   Genes: cdf:CD630_15340 or hpaz:K756_11830

30. Gamma Glutamyl Beta Aminopropiononitrile Amidohydrolase
   2-Aminoglutaric acid + H+ + L-3-Cyanoalanine → gamma-Glutamyl-3-aminopropiononitrile + H2O + CO2  (cytosol)
   Genes: cdf:CD630_15340 or hpaz:K756_11830

31. NADH:(quinone-acceptor) oxidoreductase, EC 1.6.5.2
   Vitamin K + NADH + H+ ⇌ Reduced Vitamin K + NAD  (cytosol)
   Genes: dwd:DSCW_49790 or cdf:CD630_08100 or dat:HRM2_16600 or mhi:Mhar_2273 or bbp:BBPR_1114 or cdc:CD196_1330 or dto:TOL2_C35980 or rpj:N234_36945

32. Purine-Nucleoside:Phosphate Ribosyltransferase, EC 2.4.2.1
   Purine + Ribose 1-phosphate → Nebularine + Phosphate  (cytosol)
   Genes: cdc:CD196_1084 or ols:Olsu_1422

33. ATP:adenylylsulfate 3'-phosphotransferase, EC 2.7.1.25
   Adenylylselenate + ATP ⇌ 3'-Phosphoadenylylselenate + ADP + H+  (cytosol)
   Genes: cace:CACET_c13400 or dvn:HQ394_03370 or siw:GH266_22410 or azz:DEW08_13305 or age:AA314_06455

34. Dihydrolipoamide Dehydrogenase, EC 1.8.1.4
   Dihydrolipoamide + NAD ⇌ Lipoamide + NADH + H+  (cytosol)
   Genes: cdc:CD196_0669 or cdc:CD196_0040

35. 3-Methyl-2-Oxobutanoate:Lipoamide Oxidoreductase(Decarboxylating And Acceptor-2-Methylpropanoylating), EC 1.2.4.4
   H+ + 3-Methyl-2-oxobutanoate + Lipoamide → S-(2-Methylpropionyl)-dihydrolipoamide + CO2  (cytosol)
   Genes: vbs:EGM51_15505

36. 2-oxoisovalerate dehydrogenase, putative / 3-methyl-2-oxobutanoate dehydrogenase, putative / branched-chain alpha-keto acid dehydrogenase E1 alpha subunit, putative, EC 1.2.4.4
   2-Oxo-3-methylvalerate + H+ + Lipoamide ⇌ S-(2-Methylbutanoyl)-dihydrolipoamide + CO2  (cytosol)
   Genes: vbs:EGM51_15505

37. PYRUVATEDECARB-RXN, EC 1.2.4.1
   Pyruvate + H+ + Lipoamide → S-Acetyldihydrolipoamide + CO2  (cytosol)
   Genes: lhf:JCM16775_0837 or lgo:JCM16774_1759

38. 2-Propyn-1-al:NAD+ oxidoreductase, EC 1.2.1.3
   2-Propyn-1-al + H2O + NAD ⇌ Propynoate + NADH + 2 H+  (cytosol)
   Genes: cdc:CD196_2070

39. Aconitate Hydratase, Glyoxysome, EC 4.2.1.3
   Citrate ⇌ Isocitrate  (cytosol)
   Genes: cdc:CD196_0782

40. Se-Adenosylselenohomocysteine hydrolase, EC 3.3.1.1
   Se-Adenosylselenohomocysteine + H2O ⇌ Selenohomocysteine + Adenosine  (cytosol)
   Genes: prg:RB151_009590

41. Cytochrome C Oxidase, EC 1.7.2.1, 1.9.3.1
   4 Cytochrome c2+ + O2 + 4 H+ ⇌ 4 Cytochrome c3+ + 2 H2O  (cytosol)
   Genes: hhy:Halhy_4875

42. [enzyme]-S-sulfanylcysteine:tRNA-uridine sulfurtransferase(ATP-hydrolysing), EC 2.8.1.4
   tRNA uridine + C15812 + ATP ⇌ tRNA containing s2U + C15811 + PPi + AMP  (cytosol)
   Genes: pdc:CDIF630_01434 or rxy:Rxyl_1354

43. Monocarboxylic acid amide amidohydrolase, EC 3.5.1.4
   Monocarboxylic acid amide + H2O ⇌ NH3 + Carboxylic acid  (cytosol)
   Genes: vei:Veis_0353 or lagg:B0E33_10030 or fbt:D770_25305

44. Cyanoglycoside glucohydrolase, EC 3.2.1.21
   Cyanoglycoside + H2O ⇌ Cyanohydrin + D-Glucose  (cytosol)
   Genes: now:GBF35_11770 or noa:BKM31_32915

45. Sterol Nadph Oxygen Oxidoreductase 14 Methyl Cleaving
   2 Obtusifoliol + 2 NADPH + 3 O2 → 2 delta8,14 -Sterol + 2 H2O + 2 NADP + 2 Formate + 4 H+  (cytosol)
   Genes: mmob:F6R98_20975

46. Lanosterol Nadph Oxygen Oxidoreductase 14 Methyl Cleaving
   2 Lanosterol + 2 NADPH + 3 O2 → 2 4,4-Dimethyl-5alpha-cholesta-8,14,24-trien-3beta-ol + 2 H2O + 2 NADP + 2 Formate + 4 H+  (cytosol)
   Genes: mmob:F6R98_20975

47. Udp Glucose Nad 6 Oxidoreductase
   H2O + NAD + UDP-glucose → UDPglucuronate + NADH + 4 H+  (cytosol)
   Genes: cdc:CD196_2612

48. glutathione-disulfide reductase, EC 1.8.1.7
   NADH + H+ + Oxidized glutathione ⇌ NAD + 2 GSH  (cytosol)
   Genes: llm:llmg_2331

49. ATP:N-acetyl-D-glucosamine 1-phosphotransferase, EC 2.7.1.162
   ATP + N-Acetyl-beta-D-glucosamine ⇌ 2-acetamido-2-deoxy-1-O-phosphonato-alpha-D-glucopyranose + ADP + H+  (cytosol)
   Genes: rtr:RTCIAT899_CH00165 or mro:MROS_1678

50. rxn03282, EC 1.1.1.1
   5beta-Cholestane-3alpha,7alpha,26-triol + NAD ⇌ NADH + H+ + 3alpha,7alpha-Dihydroxy-5beta-cholestan-26-al  (cytosol)
   Genes: pfu:PF0075 or toc:Toce_0214

51. 3alpha,7alpha-Dihydroxy-5beta-cholestan-26-al:NAD+ oxidoreductase, EC 1.2.1.3
   3alpha,7alpha-Dihydroxy-5beta-cholestan-26-al + H2O + NAD ⇌ 3alpha,7alpha-Dihydroxy-5beta-cholestanate + NADH + 2 H+  (cytosol)
   Genes: cdc:CD196_2070

52. 4-(phosphonooxy)threonine:NAD oxidoreductase, EC 1.1.1.262
   NAD + 4-(Phosphonooxy)-threonine → NADH + CO2 + 3-Amino-2-oxopropyl phosphate  (cytosol)
   Genes: rhj:HZY79_12550

53. Histidinol dehydrogenase, EC 1.1.1.23
   H2O + 2 NAD + L-Histidinol ⇌ 2 NADH + 3 H+ + L-Histidine  (cytosol)
   Genes: cdf:CD630_15820

54. UDP-N-acetyl-D-glucosamine:protein-O-beta-N-acetyl-D-glucosaminyl transferase, EC 2.4.1.255
   [Protein]-L-serine + UDP-N-acetylglucosamine ⇌ [Protein]-3-O-(N-acetyl-D-glucosaminyl)-L-serine + UDP  (cytosol)
   Genes: aba:Acid345_4728

55. Fructokinase, EC 2.7.1.1, 2.7.1.4
   ATP + D-Fructose ⇌ ADP + H+ + D-fructose-6-phosphate  (cytosol)
   Genes: cdc:CD196_1726

56. dTDPglucose 4-epimerase, EC 5.1.3.2
   dTDPglucose ⇌ dTDP-galactose  (cytosol)
   Genes: cdc:CD196_2555

57. Nicotinate Nucleotide Pyrophosphate Phosphoribosyltransferase Carboxylating
   H+ + 5 PRPP + 3 Quinolinate → 6 PPi + 13 CO + 3 Nicotinate ribonucleotide  (cytosol)
   Genes: pdc:CDIF630_02610

58. Fatty acid oxidation (tetradecanoate)
   6 NADH + PPi + AMP + 7 Acetyl-CoA + 7 H+ + 6 FADH2 → Myristic acid + 6 H2O + ATP + 6 NAD + 7 CoA + 6 FAD  (cytosol)

59. Lysophospholipase L2 (2-acylglycerophosphotidate, n-C14:0), EC 3.1.1.5
   2-tetradecanoyl-sn-glycerol 3-phosphate + H2O ⇌ 2 H+ + Glycerol-3-phosphate + Myristic acid  (cytosol)

60. Lysophospholipase L1 (2-acylglycerophosphotidate, n-C18:0) (periplasm), EC 3.1.1.5
   1-octadecanoyl-sn-glycerol 3-phosphate + H2O ⇌ H+ + Glycerol-3-phosphate + ocdca  (cytosol)

61. Phosphatidylglycerol synthase (n-C16:0), EC 2.7.8.5
   CDP-1,2-dihexadecanoylglycerol + Glycerol-3-phosphate ⇌ CMP + Phosphatidylglycerophosphate dihexadecanoyl  (cytosol)

62. Lipid composition
   0.005 Phosphatidylglycerophosphate ditetradecanoyl + 0.005 Phosphatidylglycerophosphate dihexadecanoyl + 0.005 Phosphatidylglycerol dioctadecanoyl + 0.005 Diglucosyl-1,2 dipalmitoylglycerol + 0.005 Diglucosyl-1,2 dimyristoylglycerol + 0.005 Monoglucosyl-1,2 dipalmitoylglycerol + 0.005 Monoglucosyl-1,2 dimyristoylglycerol → Lipid  (cytosol)

63. Phosphatidylglycerol synthase (n-C14:0), EC 2.7.8.5
   Glycerol-3-phosphate + CDP-1,2-ditetradecanoylglycerol ⇌ CMP + Phosphatidylglycerophosphate ditetradecanoyl  (cytosol)

64. Lysophospholipase L2 (2-acylglycerophosphotidate, n-C16:0), EC 3.1.1.5
   H2O + 2-hexadecanoyl-sn-glycerol 3-phosphate ⇌ 2 H+ + Glycerol-3-phosphate + Palmitate  (cytosol)

65. Phospholipase A1 (phosphatidate, n-C16:0) (periplasm), EC 3.1.1.32
   H2O + 1,2-dihexadecanoyl-sn-glycerol 3-phosphate ⇌ 2-hexadecanoyl-sn-glycerol 3-phosphate + H+ + Palmitate  (cytosol)

66. Phospholipase A2 (phosphatidate, n-C18:0) (periplasm), EC 3.1.1.4
   H2O + 1,2-dioctadecanoyl-sn-glycerol 3-phosphate ⇌ 2 H+ + ocdca + 1-octadecanoyl-sn-glycerol 3-phosphate  (cytosol)

67. Phospholipase A1 (phosphatidate, n-C14:0) (periplasm), EC 3.1.1.32
   H2O + 1,2-ditetradecanoyl-sn-glycerol 3-phosphate ⇌ H+ + Myristic acid + 2-tetradecanoyl-sn-glycerol 3-phosphate  (cytosol)

68. CDP-Diacylglycerol pyrophostatase (n-C14:0), EC 3.6.1.26
   CDP-1,2-ditetradecanoylglycerol + H2O ⇌ 1,2-ditetradecanoyl-sn-glycerol 3-phosphate + CMP + H+  (cytosol)

69. diacylglycerol kinase (n-C14:0), EC 2.7.1.107
   1,2-Diacyl-sn-glycerol ditetradecanoyl + ATP ⇌ ADP + 1,2-ditetradecanoyl-sn-glycerol 3-phosphate  (cytosol)

70. Teichoic acid biosynthesis
   N-Acetyl-beta-D-mannosaminyl-1,4-N-acetyl-D- glucosaminyldiphosphoundecaprenol + CDPglycerol → Teichoic acid + CMP  (cytosol)

71. Gram positive cell wall biosynthesis
   0.05 Teichoic acid + 1.5 generic peptidoglycan (mass) → Cell Wall polymer  (cytosol)

72. Cofactor Pool
   0.005 Ca2+ + 0.005 K+ + 0.005 BIOT + 0.005 PAN + 0.005 Pyridoxol + 0.005 Folate + 0.005 Nicotinamide + 0.005 ABEE + 0.005 Riboflavin + 0.005 Thiamin + 0.005 Co2+ + 0.005 Mn2+ + 0.005 Mg + 0.005 Na+ + 0.005 Fe2+ + 0.005 Cl- + 0.005 Acetyl-CoA + 0.0005 CoA + 0.0005 FAD + 0.005 NAD + 0.005 NADH + 0.005 NADP + 0.005 NADPH + 0.005 ATP + 0.005 ADP + 0.5 Phosphate + 0.005 PPi + 0.005 GTP + 0.005 GDP → Cofactor Pool  (cytosol)

73. Fatty acid oxidation (n-C16:0)
   7 NADH + PPi + AMP + 8 Acetyl-CoA + 8 H+ + 7 FADH2 → 7 H2O + ATP + 7 NAD + 8 CoA + 7 FAD + Palmitate  (cytosol)

74. Protoporphyrinogen oxidase, EC 1.3.3.4
   3 O2 + 6 H+ + ProtoporphyrinogenIX ⇌ 6 H2O + Protoporphyrin  (cytosol)

75. protoporphyrinogen oxidase (anaerobic), EC 1.3.3.4
   3 Fumarate + ProtoporphyrinogenIX ⇌ 3 Succinate + Protoporphyrin  (cytosol)

76. diacylglycerol kinase (n-C16:0), EC 2.7.1.107
   1,2-Diacyl-sn-glycerol dihexadecanoyl + ATP ⇌ 1,2-dihexadecanoyl-sn-glycerol 3-phosphate + ADP  (cytosol)

77. CDP-Diacylglycerol pyrophostatase (n-C16:0), EC 3.6.1.26
   CDP-1,2-dihexadecanoylglycerol + H2O ⇌ CMP + H+ + 1,2-dihexadecanoyl-sn-glycerol 3-phosphate  (cytosol)

78. Peptidoglycan synthesis
   Undecaprenyl-diphospho-N-acetylmuramoyl-(N-acetylglucosamine)-L-alanyl-gamma-D-glutamyl-L-lysyl-D-alanyl-D-alanine + Undecaprenyl-diphospho-N-acetylmuramoyl--N-acetylglucosamine-L-ala-D-glu-meso-2-6-diaminopimeloyl-D-ala-D-ala + 4 ATP + H2O → generic peptidoglycan (mass) + Bactoprenyl diphosphate + 0.5 D-Alanine + 4 ADP + 4 Phosphate  (cytosol)

79. palmitoyl-UDP-glucosyltransferase (monoglucosyl)
   UDP-glucose + 1,2-Diacyl-sn-glycerol dihexadecanoyl ⇌ UDP + Monoglucosyl-1,2 dipalmitoylglycerol  (cytosol)

80. palmitoyl-UDP-glucosyltransferase (diglucosyl)
   UDP-glucose + Monoglucosyl-1,2 dipalmitoylglycerol ⇌ UDP + Diglucosyl-1,2 dipalmitoylglycerol  (cytosol)

81. RNA transcription
   0.5 CTP + 0.5 UTP + 2 ATP + 0.5 GTP + H2O → RNA transcription + 2 ADP + 2 Phosphate + PPi  (cytosol)

82. alcohol dehydrogenase [NAD(P)+], EC 1.1.1.71
   NADP + H+ + Fenchyl alcohol ⇌ (R)-(+)-Citronellal + NADPH  (cytosol)

83. Aldehyde Dehydrogenase [Nad(P)+], EC 1.2.1.5
   H2O + NADP + (R)-(+)-Citronellal ⇌ Decanoate + NADPH  (cytosol)

84. DNA replication
   dATP + 0.5 dCTP + TTP + 0.5 dGTP + 4 ATP + H2O → DNA replication + 4 ADP + 4 Phosphate + PPi  (cytosol)

85. Sodium Pump, EC 3.6.3.9, 7.2.2.l
   H2O [extracellular] + ATP [cytosol] + 2 K+ [extracellular] + 3 Na+ [extracellular] ⇌ ADP [cytosol] + Phosphate [cytosol] + H+ [cytosol] + 2 K+ [cytosol] + 3 Na+ [cytosol]

86. Fatty acid oxidation (octadecanoate)
   8 NADH + PPi + AMP + 9 Acetyl-CoA + 9 H+ + 8 FADH2 → 8 H2O + ATP + 8 NAD + 9 CoA + 8 FAD + ocdca  (cytosol)

87. mevalonate kinase (gtp)
   GTP + Mevalonic acid ⇌ GDP + H+ + 5-phosphomevalonate  (cytosol)

88. nitrite oxidase
   O2 + 2 Nitrite → 2 H+ + 2 Nitrate  (cytosol)

89. myristoyl-UDP-glucosyltransferase (monoglucosyl)
   UDP-glucose + 1,2-Diacyl-sn-glycerol ditetradecanoyl ⇌ UDP + Monoglucosyl-1,2 dimyristoylglycerol  (cytosol)

90. myristoyl-UDP-glucosyltransferase (diglucosyl)
   UDP-glucose + Monoglucosyl-1,2 dimyristoylglycerol ⇌ UDP + Diglucosyl-1,2 dimyristoylglycerol  (cytosol)

91. biotin carboxylase, EC 6.3.4.14
   ATP + H2CO3 + Holo-[carboxylase] ⇌ Carboxybiotin-carboxyl-carrier protein + ADP + Phosphate + H+  (cytosol)
   Genes: cdf:CD630_19380

92. Acetyl-Coa Carboxylase (Biotin-Dependent), EC 6.4.1.2
   Acetyl-CoA + Carboxybiotin-carboxyl-carrier protein ⇌ Malonyl-CoA + Holo-[carboxylase]  (cytosol)
   Genes: cdc:CD196_1817 or cdf:CD630_19360

93. fatty acid synthase (n-C8:0), lumped reaction
   6 NADPH + Acetyl-CoA + 8 H+ + 3 Malonyl-CoA → octanoate + 2 H2O + 6 NADP + 4 CoA + 3 CO2  (cytosol)

94. fatty acid synthase (n-C10:0)
   2 NADPH + 3 H+ + Malonyl-CoA + octanoate → H2O + 2 NADP + CoA + CO2 + Decanoate  (cytosol)

95. cardiolipin hydrolase (periplasm, n-C18:0)
   cardiolipin tetraoctadecanoyl + H2O ⇌ 1,2-dioctadecanoyl-sn-glycerol 3-phosphate + Phosphatidylglycerol dioctadecanoyl  (cytosol)

96. cardiolipin synthase (periplasmic, n-C18:0)
   2 Phosphatidylglycerol dioctadecanoyl ⇌ Glycerol + cardiolipin tetraoctadecanoyl  (cytosol)